Pathway: Fatty acid metabolism - Snodgrassella communis
KEGG pathway scom01212
Organism: Snodgrassella communis (Prokaryotes > Bacteria > Betaproteobacteria > Snodgrassella)
Projected from a reference pathway through KEGG orthologs, so not all of it need apply to this organism.
Only part of this genome's gene assignments is listed here.
Class: Pathway map

Fatty acid biosynthesis, elongation (module M00083, complete in this genome):
1) Acetyl-[acyl-carrier protein] + Malonyl-[acyl-carrier protein] => Acetoacetyl-[acp]. Acetyl-[acyl-carrier protein] + Malonyl-[acyl-carrier protein] <=> Acetoacetyl-[acp] + CO2 + Acyl-carrier protein (R04355, EC 2.3.1.179, 2.3.1.41). Catalysed by 3-oxoacyl-[acyl-carrier-protein] synthase I: PYG29_09745; 3-oxoacyl-[acyl-carrier-protein] synthase II: PYG29_09730, fabF (PYG29_09940).
2) Acetoacetyl-[acp] => (3R)-3-Hydroxybutanoyl-[acyl-carrier protein]. (3R)-3-Hydroxybutanoyl-[acyl-carrier protein] + NADP+ <=> Acetoacetyl-[acp] + NADPH + H+ (R04533, EC 1.1.1.100). Catalysed by 3-oxoacyl-[acyl-carrier protein] reductase: fabG (PYG29_03410), fabG (PYG29_09735).
3) (3R)-3-Hydroxybutanoyl-[acyl-carrier protein] => But-2-enoyl-[acyl-carrier protein]. (3R)-3-Hydroxybutanoyl-[acyl-carrier protein] <=> But-2-enoyl-[acyl-carrier protein] + H2O (R04428, EC 4.2.1.59). Catalysed by 3-hydroxyacyl-[acyl-carrier-protein] dehydratase: fabZ (PYG29_00940).
4) But-2-enoyl-[acyl-carrier protein] => Butyryl-[acp]. Butyryl-[acp] + NAD+ <=> But-2-enoyl-[acyl-carrier protein] + NADH + H+ (R04429, EC 1.3.1.9). Catalysed by enoyl-[acyl-carrier protein] reductase I: fabI (PYG29_07260). Alternatively: Butyryl-[acp] + NADP+ <=> But-2-enoyl-[acyl-carrier protein] + NADPH + H+ (R04430, EC 1.3.1.10). Catalysed by enoyl-[acyl-carrier protein] reductase I: fabI.
5) Butyryl-[acp] + Malonyl-[acyl-carrier protein] => 3-Oxohexanoyl-[acp]. Butyryl-[acp] + Malonyl-[acyl-carrier protein] <=> 3-Oxohexanoyl-[acp] + CO2 + Acyl-carrier protein (R04952, EC 2.3.1.179, 2.3.1.41). Catalysed by 3-oxoacyl-[acyl-carrier-protein] synthase I: PYG29_09745; 3-oxoacyl-[acyl-carrier-protein] synthase II: PYG29_09730, fabF.
6) 3-Oxohexanoyl-[acp] => (3R)-3-Hydroxyhexanoyl-[acyl-carrier protein]. (3R)-3-Hydroxyhexanoyl-[acyl-carrier protein] + NADP+ <=> 3-Oxohexanoyl-[acp] + NADPH + H+ (R04953, EC 1.1.1.100). Catalysed by 3-oxoacyl-[acyl-carrier protein] reductase: fabG.
7) (3R)-3-Hydroxyhexanoyl-[acyl-carrier protein] => trans-Hex-2-enoyl-[acp]. (3R)-3-Hydroxyhexanoyl-[acyl-carrier protein] <=> trans-Hex-2-enoyl-[acp] + H2O (R04954, EC 4.2.1.59). Catalysed by 3-hydroxyacyl-[acyl-carrier-protein] dehydratase: fabZ.
8) trans-Hex-2-enoyl-[acp] => Hexanoyl-[acp]. Hexanoyl-[acp] + NAD+ <=> trans-Hex-2-enoyl-[acp] + NADH + H+ (R04955, EC 1.3.1.9). Catalysed by enoyl-[acyl-carrier protein] reductase I: fabI. Alternatively: Hexanoyl-[acp] + NADP+ <=> trans-Hex-2-enoyl-[acp] + NADPH + H+ (R04956, EC 1.3.1.10). Catalysed by enoyl-[acyl-carrier protein] reductase I: fabI.
9) Hexanoyl-[acp] + Malonyl-[acyl-carrier protein] => 3-Oxooctanoyl-[acp]. Hexanoyl-[acp] + Malonyl-[acyl-carrier protein] <=> 3-Oxooctanoyl-[acp] + CO2 + Acyl-carrier protein (R04957, EC 2.3.1.179, 2.3.1.41). Catalysed by 3-oxoacyl-[acyl-carrier-protein] synthase I: PYG29_09745; 3-oxoacyl-[acyl-carrier-protein] synthase II: PYG29_09730, fabF.
10) 3-Oxooctanoyl-[acp] => (3R)-3-Hydroxyoctanoyl-[acyl-carrier protein]. (3R)-3-Hydroxyoctanoyl-[acyl-carrier protein] + NADP+ <=> 3-Oxooctanoyl-[acp] + NADPH + H+ (R04536, EC 1.1.1.100). Catalysed by 3-oxoacyl-[acyl-carrier protein] reductase: fabG.
11) (3R)-3-Hydroxyoctanoyl-[acyl-carrier protein] => trans-Oct-2-enoyl-[acp]. (3R)-3-Hydroxyoctanoyl-[acyl-carrier protein] <=> trans-Oct-2-enoyl-[acp] + H2O (R04537, EC 4.2.1.59). Catalysed by 3-hydroxyacyl-[acyl-carrier-protein] dehydratase: fabZ.
12) trans-Oct-2-enoyl-[acp] => Octanoyl-[acp]. Octanoyl-[acp] + NAD+ <=> trans-Oct-2-enoyl-[acp] + NADH + H+ (R04958, EC 1.3.1.9). Catalysed by enoyl-[acyl-carrier protein] reductase I: fabI. Alternatively: Octanoyl-[acp] + NADP+ <=> trans-Oct-2-enoyl-[acp] + NADPH + H+ (R04959, EC 1.3.1.10). Catalysed by enoyl-[acyl-carrier protein] reductase I: fabI.
13) Octanoyl-[acp] + Malonyl-[acyl-carrier protein] => 3-Oxodecanoyl-[acp]. Octanoyl-[acp] + Malonyl-[acyl-carrier protein] <=> 3-Oxodecanoyl-[acp] + CO2 + Acyl-carrier protein (R04960, EC 2.3.1.179, 2.3.1.41). Catalysed by 3-oxoacyl-[acyl-carrier-protein] synthase I: PYG29_09745; 3-oxoacyl-[acyl-carrier-protein] synthase II: PYG29_09730, fabF.
14) 3-Oxodecanoyl-[acp] => (3R)-3-Hydroxydecanoyl-[acyl-carrier protein]. (3R)-3-Hydroxydecanoyl-[acyl-carrier protein] + NADP+ <=> 3-Oxodecanoyl-[acp] + NADPH (R04534, EC 1.1.1.100). Catalysed by 3-oxoacyl-[acyl-carrier protein] reductase: fabG.
15) (3R)-3-Hydroxydecanoyl-[acyl-carrier protein] => trans-Dec-2-enoyl-[acp]. (3R)-3-Hydroxydecanoyl-[acyl-carrier protein] <=> trans-Dec-2-enoyl-[acp] + H2O (R04535, EC 4.2.1.59). Catalysed by 3-hydroxyacyl-[acyl-carrier-protein] dehydratase: fabZ.
16) trans-Dec-2-enoyl-[acp] => Decanoyl-[acp]. Decanoyl-[acp] + NAD+ <=> trans-Dec-2-enoyl-[acp] + NADH + H+ (R04961, EC 1.3.1.9). Catalysed by enoyl-[acyl-carrier protein] reductase I: fabI. Alternatively: Decanoyl-[acp] + NADP+ <=> trans-Dec-2-enoyl-[acp] + NADPH + H+ (R04962, EC 1.3.1.10). Catalysed by enoyl-[acyl-carrier protein] reductase I: fabI.
17) Decanoyl-[acp] + Malonyl-[acyl-carrier protein] => 3-Oxododecanoyl-[acp]. Decanoyl-[acp] + Malonyl-[acyl-carrier protein] <=> 3-Oxododecanoyl-[acp] + CO2 + Acyl-carrier protein (R04963, EC 2.3.1.179, 2.3.1.41). Catalysed by 3-oxoacyl-[acyl-carrier-protein] synthase I: PYG29_09745; 3-oxoacyl-[acyl-carrier-protein] synthase II: PYG29_09730, fabF.
18) 3-Oxododecanoyl-[acp] => (3R)-3-Hydroxydodecanoyl-[acyl-carrier protein]. (3R)-3-Hydroxydodecanoyl-[acyl-carrier protein] + NADP+ <=> 3-Oxododecanoyl-[acp] + NADPH + H+ (R04964, EC 1.1.1.100). Catalysed by 3-oxoacyl-[acyl-carrier protein] reductase: fabG.
19) (3R)-3-Hydroxydodecanoyl-[acyl-carrier protein] => trans-Dodec-2-enoyl-[acp]. (3R)-3-Hydroxydodecanoyl-[acyl-carrier protein] <=> trans-Dodec-2-enoyl-[acp] + H2O (R04965, EC 4.2.1.59). Catalysed by 3-hydroxyacyl-[acyl-carrier-protein] dehydratase: fabZ.
20) trans-Dodec-2-enoyl-[acp] => Dodecanoyl-[acyl-carrier protein]. Dodecanoyl-[acyl-carrier protein] + NAD+ <=> trans-Dodec-2-enoyl-[acp] + NADH + H+ (R04724, EC 1.3.1.9). Catalysed by enoyl-[acyl-carrier protein] reductase I: fabI. Alternatively: Dodecanoyl-[acyl-carrier protein] + NADP+ <=> trans-Dodec-2-enoyl-[acp] + NADPH + H+ (R04725, EC 1.3.1.10). Catalysed by enoyl-[acyl-carrier protein] reductase I: fabI.
21) Dodecanoyl-[acyl-carrier protein] + Malonyl-[acyl-carrier protein] => 3-Oxotetradecanoyl-[acp]. Dodecanoyl-[acyl-carrier protein] + Malonyl-[acyl-carrier protein] <=> 3-Oxotetradecanoyl-[acp] + CO2 + Acyl-carrier protein (R04726, EC 2.3.1.179, 2.3.1.41). Catalysed by 3-oxoacyl-[acyl-carrier-protein] synthase I: PYG29_09745; 3-oxoacyl-[acyl-carrier-protein] synthase II: PYG29_09730, fabF.
22) 3-Oxotetradecanoyl-[acp] => (3R)-3-Hydroxytetradecanoyl-[acyl-carrier protein]. (3R)-3-Hydroxytetradecanoyl-[acyl-carrier protein] + NADP+ <=> 3-Oxotetradecanoyl-[acp] + NADPH + H+ (R04566, EC 1.1.1.100). Catalysed by 3-oxoacyl-[acyl-carrier protein] reductase: fabG.
23) (3R)-3-Hydroxytetradecanoyl-[acyl-carrier protein] => trans-Tetradec-2-enoyl-[acp]. (3R)-3-Hydroxytetradecanoyl-[acyl-carrier protein] <=> trans-Tetradec-2-enoyl-[acp] + H2O (R04568, EC 4.2.1.59). Catalysed by 3-hydroxyacyl-[acyl-carrier-protein] dehydratase: fabZ.
24) trans-Tetradec-2-enoyl-[acp] => Tetradecanoyl-[acp]. Tetradecanoyl-[acp] + NAD+ <=> trans-Tetradec-2-enoyl-[acp] + NADH + H+ (R04966, EC 1.3.1.9). Catalysed by enoyl-[acyl-carrier protein] reductase I: fabI. Alternatively: Tetradecanoyl-[acp] + NADP+ <=> trans-Tetradec-2-enoyl-[acp] + NADPH + H+ (R04967, EC 1.3.1.10). Catalysed by enoyl-[acyl-carrier protein] reductase I: fabI.
25) Tetradecanoyl-[acp] + Malonyl-[acyl-carrier protein] => 3-Oxohexadecanoyl-[acp]. Tetradecanoyl-[acp] + Malonyl-[acyl-carrier protein] <=> 3-Oxohexadecanoyl-[acp] + CO2 + Acyl-carrier protein (R04968, EC 2.3.1.179, 2.3.1.41). Catalysed by 3-oxoacyl-[acyl-carrier-protein] synthase I: PYG29_09745; 3-oxoacyl-[acyl-carrier-protein] synthase II: PYG29_09730, fabF.
26) 3-Oxohexadecanoyl-[acp] => (3R)-3-Hydroxypalmitoyl-[acyl-carrier protein]. (3R)-3-Hydroxypalmitoyl-[acyl-carrier protein] + NADP+ <=> 3-Oxohexadecanoyl-[acp] + NADPH + H+ (R04543, EC 1.1.1.100). Catalysed by 3-oxoacyl-[acyl-carrier protein] reductase: fabG.
27) (3R)-3-Hydroxypalmitoyl-[acyl-carrier protein] => trans-Hexadec-2-enoyl-[acp]. (3R)-3-Hydroxypalmitoyl-[acyl-carrier protein] <=> trans-Hexadec-2-enoyl-[acp] + H2O (R04544, EC 4.2.1.59). Catalysed by 3-hydroxyacyl-[acyl-carrier-protein] dehydratase: fabZ.
28) trans-Hexadec-2-enoyl-[acp] => Hexadecanoyl-[acp]. Hexadecanoyl-[acp] + NAD+ <=> trans-Hexadec-2-enoyl-[acp] + NADH + H+ (R04969, EC 1.3.1.9). Catalysed by enoyl-[acyl-carrier protein] reductase I: fabI. Alternatively: Hexadecanoyl-[acp] + NADP+ <=> trans-Hexadec-2-enoyl-[acp] + NADPH + H+ (R04970, EC 1.3.1.10). Catalysed by enoyl-[acyl-carrier protein] reductase I: fabI.

Fatty acid biosynthesis, initiation (module M00082, complete in this genome):
1) Acetyl-CoA => Malonyl-CoA. ATP + Acetyl-CoA + HCO3- <=> ADP + Orthophosphate + Malonyl-CoA (R00742, EC 6.4.1.2). Catalysed by acetyl-CoA carboxylase, biotin carboxylase subunit: accC (PYG29_09185); acetyl-CoA carboxylase carboxyl transferase subunit alpha: PYG29_09010; acetyl-CoA carboxylase carboxyl transferase subunit beta: accD (PYG29_03280); acetyl-CoA carboxylase biotin carboxyl carrier protein: accB (PYG29_09180).
2) Malonyl-CoA => Malonyl-[acyl-carrier protein]. Malonyl-CoA + Acyl-carrier protein <=> CoA + Malonyl-[acyl-carrier protein] (R01626, EC 2.3.1.39). Catalysed by [acyl-carrier-protein] S-malonyltransferase: fabD (PYG29_03405).
3) From the substrate of step 1: Acetyl-CoA => Acetyl-[acyl-carrier protein]. Reaction R01624.
4) Acetyl-[acyl-carrier protein] + Malonyl-[acyl-carrier protein] => Acetoacetyl-[acp]. Reaction R04355 (PYG29_09745, PYG29_09730, fabF), as in step 1 of module M00083.
Alternative to steps 3-4: Acetyl-CoA + Malonyl-[acyl-carrier protein] => Acetoacetyl-[acp]. Acetyl-CoA + Malonyl-[acyl-carrier protein] <=> Acetoacetyl-[acp] + CoA + CO2 (R10707, EC 2.3.1.180). Catalysed by 3-oxoacyl-[acyl-carrier-protein] synthase III: PYG29_00685, PYG29_03395, PYG29_08825.

Further reactions:
3-Oxohexanoyl-CoA <=> Butanoyl-CoA + Acetyl-CoA. Acetyl-CoA + Butanoyl-CoA <=> CoA + 3-Oxohexanoyl-CoA (R01177, EC 2.3.1.9). Catalysed by acetyl-CoA C-acetyltransferase: PYG29_03025, PYG29_03535.
Acetoacetyl-CoA <=> Acetyl-CoA. 2 Acetyl-CoA <=> CoA + Acetoacetyl-CoA (R00238, EC 2.3.1.9). Catalysed by acetyl-CoA C-acetyltransferase: PYG29_03025, PYG29_03535.
Hexadecanoic acid => Palmitoyl-CoA. ATP + Hexadecanoic acid + CoA <=> AMP + Palmitoyl-CoA + Diphosphate (R01280, EC 6.2.1.3). Catalysed by long-chain-fatty-acid---CoA ligase: PYG29_08315.
Hexadecanoyl-[acp] => 3-Oxostearoyl-[acp]. Hexadecanoyl-[acp] + Malonyl-[acyl-carrier protein] <=> 3-Oxostearoyl-[acp] + Acyl-carrier protein + CO2 (R07762, EC 2.3.1.179, 2.3.1.41). Catalysed by 3-oxoacyl-[acyl-carrier-protein] synthase I: PYG29_09745; 3-oxoacyl-[acyl-carrier-protein] synthase II: PYG29_09730, fabF.
3-Oxostearoyl-[acp] => (3R)-3-Hydroxyoctadecanoyl-[acyl-carrier protein]. 3-Oxostearoyl-[acp] + NADPH + H+ <=> (3R)-3-Hydroxyoctadecanoyl-[acyl-carrier protein] + NADP+ (R07763, EC 1.1.1.100). Catalysed by 3-oxoacyl-[acyl-carrier protein] reductase: fabG.
(3R)-3-Hydroxyoctadecanoyl-[acyl-carrier protein] => (2E)-Octadecenoyl-[acp]. (3R)-3-Hydroxyoctadecanoyl-[acyl-carrier protein] <=> (2E)-Octadecenoyl-[acp] + H2O (R07764, EC 2.3.1.-, 4.2.1.-). Catalysed by 3-hydroxyacyl-[acyl-carrier-protein] dehydratase: fabZ.
(2E)-Octadecenoyl-[acp] => Octadecanoyl-[acyl-carrier protein]. (2E)-Octadecenoyl-[acp] + NADH + H+ <=> Octadecanoyl-[acyl-carrier protein] + NAD+ (R07765, EC 1.3.1.9). Catalysed by enoyl-[acyl-carrier protein] reductase I: fabI.

Modules complete in this genome:
beta-Oxidation, acyl-CoA synthesis (M00086)
Fatty acid biosynthesis, initiation (M00082)
Fatty acid biosynthesis, elongation (M00083)

Related pathways:
Citrate cycle (TCA cycle)
